Cardiolipin Biosynthesis CL(16:0/20:1(11Z)/20:4(5Z,8Z,11Z,14Z)/22:1(13Z)) (SMP0098652, PW099675)

Organism: Drosophila melanogaster
Category: Metabolite Pathway / Metabolic

Summary:
Cardiolipin (CL) is an important component of the inner mitochondrial membrane where it constitutes about 20% of the total lipid composition. It is essential for the optimal function of numerous enzymes that are involved in mitochondrial energy metabolism (Wikipedia). Cardiolipin biosynthesis occurs mainly in the mitochondria, but there also exists an alternative synthesis route for CDP-diacylglycerol that takes place in the endoplasmic reticulum. This second route may supplement this pathway. All membrane-localized enzymes are coloured dark green in the image. First, dihydroxyacetone phosphate (or glycerone phosphate) from glycolysis is used by the cytosolic enzyme glycerol-3-phosphate dehydrogenase [NAD(+)] to synthesize sn-glycerol 3-phosphate. Second, the mitochondrial outer membrane enzyme glycerol-3-phosphate acyltransferase esterifies an acyl-group to the sn-1 position of sn-glycerol 3-phosphate to form 1-acyl-sn-glycerol 3-phosphate (lysophosphatidic acid or LPA). Third, the enzyme 1-acyl-sn-glycerol-3-phosphate acyltransferase converts LPA into phosphatidic acid (PA or 1,2-diacyl-sn-glycerol 3-phosphate) by esterifying an acyl-group to the sn-2 position of the glycerol backbone. PA is then transferred to the inner mitochondrial membrane to continue cardiolipin synthesis. Fourth, magnesium-dependent phosphatidate cytidylyltransferase catalyzes the conversion of PA into CDP-diacylglycerol. Fifth, CDP-diacylglycerol--glycerol-3-phosphate 3-phosphatidyltransferase synthesizes phosphatidylglycerophosphate (PGP). Sixth, phosphatidylglycerophosphatase and protein-tyrosine phosphatase dephosphorylates PGP to form phosphatidylglycerol (PG). Last, cardiolipin synthase catalyzes the synthesis of cardiolipin by transferring a phosphatidyl group from a second CDP-diacylglycerol to PG. It requires a divalent metal cation cofactor.

Steps:
1. NADH + Dihydroxyacetone phosphate + Hydrogen Ion => NAD + Glycerol 3-phosphate; catalysed by Glycerol-3-phosphate dehydrogenase [NAD(+)], cytoplasmic (Gpdh)
2. Palmityl-CoA + Glycerol 3-phosphate => Coenzyme A + LPA(16:0/0:0); catalysed by BcDNA.GH07066 (mino)
3. Gondoyl-CoA + LPA(16:0/0:0) => Coenzyme A + PA(16:0/20:1(11Z)); catalysed by 1-acyl-sn-glycerol-3-phosphate acyltransferase (Agpat1)
4. Transport: PA(16:0/20:1(11Z)) [Mitochondrial Outer Membrane] => PA(16:0/20:1(11Z)) [Mitochondrial Inner Membrane]
5. Cytidine triphosphate + PA(16:0/20:1(11Z)) => CDP-DG(16:0/20:1(11Z)) + Pyrophosphate; catalysed by Phosphatidate cytidylyltransferase (CdsA-RA); EC 2.7.7.41
6. CDP-DG(16:0/20:1(11Z)) + Glycerol 3-phosphate => Cytidine monophosphate + PGP(16:0/20:1(11Z)); catalysed by CDP-diacylglycerol--glycerol-3-phosphate 3-phosphatidyltransferase (PL D); EC 2.7.8.5
7. PGP(16:0/20:1(11Z)) + Water => PG(16:0/20:1(11Z)) + Phosphate; catalysed by Phosphatidylglycerophosphatase and protein-tyrosine phosphatase 1 (PTPMT1)
8. PG(16:0/20:1(11Z)) + CDP-DG(20:4(5Z,8Z,11Z,14Z)/22:1(13Z)) => Cytidine monophosphate + CL(16:0/20:1(11Z)/20:4(5Z,8Z,11Z,14Z)/22:1(13Z)); catalysed by Probable cardiolipin synthase (CMP-forming) (CLS)

Linked pathways:
Glycolysis via Dihydroxyacetone phosphate

Proteins:
Phosphatidate cytidylyltransferase (CdsA-RA, B6IDT4); BcDNA.GH07066 (mino, Q9Y137); 1-acyl-sn-glycerol-3-phosphate acyltransferase (Agpat1, Q9VYJ4); Glycerol-3-phosphate dehydrogenase [NAD(+)], cytoplasmic (Gpdh, Q9VML0); CDP-diacylglycerol--glycerol-3-phosphate 3-phosphatidyltransferase (PL D, Q9VE36); Phosphatidylglycerophosphatase and protein-tyrosine phosphatase 1 (PTPMT1, Q9VCI6); Probable cardiolipin synthase (CMP-forming) (CLS, Q9VBN4)

Metabolites:
CDP-DG(16:0/20:1(11Z)); CDP-DG(20:4(5Z,8Z,11Z,14Z)/22:1(13Z)); CL(16:0/20:1(11Z)/20:4(5Z,8Z,11Z,14Z)/22:1(13Z)); Coenzyme A; Cytidine monophosphate; Cytidine triphosphate; Dihydroxyacetone phosphate; Glycerol 3-phosphate; Gondoyl-CoA; Hydrogen Ion; LPA(16:0/0:0); NAD; NADH; PA(16:0/20:1(11Z)); PG(16:0/20:1(11Z)); PGP(16:0/20:1(11Z)); Palmityl-CoA; Phosphate; Pyrophosphate; Water

References:
PMID 21676256, PMID 22409430, PMID 21985965, PMID 10731132, PMID 12537568, PMID 12537572